One subsystem of SRR9220484.asm1 (Gibbons-Lab/2021_microbiome_course_data), a genome-scale metabolic model of an organism or community that the file does not name: 19 reactions and 41 genes.
The model file names no subsystems; reactions are grouped by the subsystem or pathway that their identifiers have in BiGG, VMH, KEGG or MetaCyc, so a group may be only a fragment of its pathway.

- Coenzyme A + S Succinyldihydrolipoamide → Dihydrolipoamide + Succinyl-CoA in the cytosol. Oxoglutarate dehydrogenase (dihydrolipoamide S-succinyltransferase) (EC 2.3.1.61), encoded by k141_163_22. MetaNetX MNXR95656.
- ATP + Coenzyme A + Succinate ⇌ ADP + Phosphate + Succinyl-CoA in the cytosol. Succinyl-CoA synthetase (ADP-forming) (EC 6.2.1.5), encoded by k141_163_24 or k141_53_81 or (k141_163_23 and k141_163_24). Rhea 17661, 17662; KEGG R00405; MetaNetX MNXR104635.
- Flavin adenine dinucleotide reduced + Fumarate → Flavin adenine dinucleotide oxidized + Succinate in the cytosol. FRD (EC 1.3.5.1), encoded by (k141_163_19 and k141_163_20) or (k141_72_20 and k141_72_22 and k141_72_23). Rhea 30343, 30344; KEGG R00408; MetaNetX MNXR99636.
- 2-Demethylmenaquinol 8 + Fumarate → 2-Demethylmenaquinone 8 + Succinate in the cytosol. Fumarate reductase (EC 1.3.99.1), encoded by k141_163_19 or (k141_163_19 and k141_163_20) or (k141_163_17 and k141_163_18 and k141_163_19 and k141_163_20) or (k141_72_20 and k141_72_21 and k141_72_22 and k141_72_23). MetaNetX MNXR99639.
- Fumarate + H2O ⇌ L-Malate in the cytosol. Fumarase (EC 4.2.1.2), encoded by k141_113_19 or k141_47_104 or k141_47_105 or k141_7_195 or k141_7_196 or (k141_47_104 and k141_7_196). Rhea 12460, 12461; KEGG R01082; MetaNetX MNXR99705.
- L-Malate + Nicotinamide adenine dinucleotide ⇌ H+ + Nicotinamide adenine dinucleotide - reduced + Oxaloacetate in the cytosol. Malate dehydrogenase (EC 1.1.1.299, 1.1.1.37), encoded by k141_133_20 or k141_7_34. Rhea 21432, 21433; KEGG R00342; MetaNetX MNXR101439.
- Acetyl-CoA + H2O + Oxaloacetate → Citrate + Coenzyme A + H+ in the cytosol. Citrate synthase (EC 2.3.3.1, 2.3.3.16, 2.3.3.3), encoded by k141_163_15 or k141_19_6 or k141_70_84. Rhea 16845, 16846; KEGG R00351; MetaNetX MNXR96920.
- Citrate ⇌ Isocitrate in the cytosol. Aconitate hydratase (EC 4.2.1.3), encoded by k141_109_66 or k141_35_23 or k141_35_65 or k141_35_66. Rhea 10336, 10337; KEGG R01324; MetaNetX MNXR95384.
- Cis-Aconitate + H2O ⇌ Isocitrate in the cytosol. Aconitase (half-reaction B, Isocitrate hydro-lyase) (EC 4.2.1.3), encoded by k141_109_66 or k141_35_23 or k141_35_66 or k141_74_210. Rhea 22144, 22145; KEGG R01900; MetaNetX MNXR95387.
- Isocitrate + Nicotinamide adenine dinucleotide phosphate ⇌ 2-Oxoglutarate + CO2 + Nicotinamide adenine dinucleotide phosphate - reduced in the cytosol. Isocitrate dehydrogenase (NADP) (EC 1.1.1.42), encoded by k141_137_89. Rhea 19629, 19630; KEGG R00267; MetaNetX MNXR100781.
- 2-Oxoglutarate + Coenzyme A + Nicotinamide adenine dinucleotide → CO2 + Nicotinamide adenine dinucleotide - reduced + Succinyl-CoA in the cytosol. 2-Oxogluterate dehydrogenase (EC 1.2.1.52, 1.2.4.2, 1.8.1.4, 2.3.1.61), encoded by (k141_14_31 and k141_35_25) or (k141_163_21 and k141_163_22) or (k141_163_21 and k141_163_22 and k141_35_25) or (k141_163_21 and k141_163_22 and k141_70_53). Rhea 27786, 27787; KEGG R08549; MetaNetX MNXR95655.
- 2-Oxoglutarate + Coenzyme A + 2 Oxidized ferredoxin → CO2 + 2 Reduced ferredoxin + H+ + Succinyl-CoA in the cytosol. MNXR84838, encoded by k141_163_21.
- 2-Oxoglutarate + H+ → CO2 + Succinic semialdehyde in the cytosol. 2 oxoglutarate decarboxylase (EC 4.1.1.71), encoded by k141_104_107 or k141_104_15 or k141_163_21. Rhea 10524, 10525; KEGG R00272; MetaNetX MNXR102243.
- Citrate ⇌ Cis-Aconitate + H2O in the cytosol. Aconitase (half-reaction A, Citrate hydro-lyase) (EC 4.2.1.3), encoded by k141_109_66 or k141_35_23 or k141_35_66 or k141_74_210. Rhea 10228, 10229; KEGG R01325; MetaNetX MNXR95386.
- Citrate → Acetate + Oxaloacetate in the cytosol. Citrate lyase (EC 4.1.3.6), encoded by (k141_107_58 and k141_107_59) or (k141_107_58 and k141_107_59 and k141_107_60) or (k141_107_57 and k141_107_58 and k141_107_59 and k141_107_60). Rhea 10760, 10761; KEGG R00362; MetaNetX MNXR96731.
- L-Malate + Ubiquinone-8 → Oxaloacetate + Ubiquinol-8 in the cytosol. Malate dehydrogenase (ubiquinone 8 as acceptor), encoded by k141_128_160. Rhea 29083, 29084; MetaNetX MNXR101440.
- L-Malate + Menaquinone 8 → Menaquinol 8 + Oxaloacetate in the cytosol. Malate dehydrogenase (menaquinone 8 as acceptor), encoded by k141_128_160. Rhea 29087, 29088; MetaNetX MNXR101441.
- Fumarate + Menaquinol 8 → Menaquinone 8 + Succinate in the cytosol. Fumarate reductase, encoded by k141_163_19 or (k141_163_19 and k141_163_20) or (k141_163_17 and k141_163_18 and k141_163_19 and k141_163_20) or (k141_72_20 and k141_72_21 and k141_72_22 and k141_72_23). Rhea 29215, 29216; MetaNetX MNXR99637.
- Flavin adenine dinucleotide reduced + Fumarate → Flavin adenine dinucleotide oxidized + Succinate in the cytosol. Succinate dehydrogenase (EC 1.3.5.1), encoded by k141_47_65 or k141_75_56 or (k141_163_19 and k141_163_20) or (k141_72_20 and k141_72_22 and k141_72_23) or (k141_163_17 and k141_163_18 and k141_163_19 and k141_163_20). Rhea 30343, 30344; KEGG R00408; MetaNetX MNXR99636.

Genes: k141_109_66, k141_35_23, k141_35_65, k141_35_66, k141_74_210, k141_14_31, k141_35_25, k141_163_21, k141_163_22, k141_70_53, k141_107_58, k141_107_59, k141_107_60, k141_107_57, k141_163_15, k141_19_6, k141_70_84, k141_163_19, k141_163_20, k141_72_20, k141_72_22, k141_72_23, k141_163_17, k141_163_18, k141_72_21, k141_113_19, k141_47_104, k141_47_105, k141_7_195, k141_7_196, k141_137_89, k141_133_20, k141_7_34, k141_128_160, k141_104_107, k141_104_15, k141_47_65, k141_75_56, k141_163_24, k141_53_81, k141_163_23

Subsystem: Citric Acid Cycle